Cofactor and Prosthetic Group Biosynthesis in an organism or community that the file does not name
Subsystem of EhepatopenaeiTH1 (maureencarey/paradigm), a genome-scale metabolic model of an organism or community that the file does not name. It holds 23 reactions and 15 genes.
The model file names no subsystems; reactions are grouped by the subsystem or pathway that their identifiers have in BiGG, VMH, KEGG or MetaCyc, so a group may be only a fragment of its pathway.

1. Erythrose 4-phosphate dehydrogenase (E4PD), EC 1.2.1.72
   D-Erythrose 4-phosphate + H2O + NAD+ → 4-Phospho-D-erythronate + 2 H+ + NADH  (cytosol)
   Genes: EHP00_2563-t39_1-p1 or EHP00_674-t39_1-p1

2. Glutamyl-tRNA synthetase (GLUTRS), EC 6.1.1.24, 6.1.1.17
   ATP + L-Glutamate + TRNA (Glu) → AMP + L-Glutamyl-tRNA(Glu) + Diphosphate  (cytosol)
   Genes: EHP00_290-t39_1-p1

3. Pantothenate synthase (PANTS), EC 6.3.2.1
   Beta-Alanine + ATP + (R)-Pantoate → AMP + H+ + (R)-Pantothenate + Diphosphate  (cytosol)
   Genes: EHP00_195-t39_1-p1

4. Thiazole phosphate synthesis (THZPSN)
   ATP + L-Cysteine + 1-deoxy-D-xylulose 5-phosphate + L-Tyrosine → 4-Hydroxy-benzyl alcohol + 4-Methyl-5-(2-phosphoethyl)-thiazole + L-Alanine + AMP + CO2 + H2O + H+ + Diphosphate  (cytosol)
   Genes: EHP00_387-t39_1-p1 or EHP00_447-t39_1-p1

5. 8-amino-7-oxononanoate synthase (AOXSr), EC 2.3.1.47
   L-Alanine + H+ + Pimeloyl-CoA → 8-Amino-7-oxononanoate + CO2 + CoA  (cytosol)
   Genes: EHP00_834-t39_1-p1

6. Alanine transaminase (ALATA_L2)
   L-Alanine + Pyridoxal 5'-phosphate → Pyridoxamine 5'-phosphate + Pyruvate  (cytosol)
   Genes: EHP00_1097-t39_1-p1

7. D-alanine transaminase (ALATA_D2)
   D-Alanine + Pyridoxal 5'-phosphate → Pyridoxamine 5'-phosphate + Pyruvate  (cytosol)
   Genes: EHP00_1097-t39_1-p1

8. Dihydrofolate reductase (DHFR), EC 1.5.1.3
   7,8-Dihydrofolate + H+ + NADPH → NADP+ + 5,6,7,8-Tetrahydrofolate  (cytosol)
   Genes: EHP00_1098-t39_1-p1

9. Geranyltranstransferase (GRTT), EC 2.5.1.10
   Geranyl diphosphate + Isopentenyl diphosphate → Farnesyl diphosphate + Diphosphate  (cytosol)
   Genes: EHP00_1680-t39_1-p1

10. Undecaprenyl diphosphate synthase (UDCPDPS), EC 2.5.1.31
   Farnesyl diphosphate + 8 Isopentenyl diphosphate → 8 Diphosphate + Undecaprenyl diphosphate  (cytosol)
   Genes: EHP00_1680-t39_1-p1

11. Dihydroneopterin triphosphate pyrophosphatase (DNTPPA), EC 3.6.1.67
   2-Amino-4-hydroxy-6-(erythro-1,2,3-trihydroxypropyl)dihydropteridine triphosphate + H2O → Dihydroneopterin monophosphate + H+ + Diphosphate  (cytosol)
   Genes: EHP00_863-t39_1-p1

12. Dihydroneopterin monophosphate dephosphorylase (DNMPPA), EC 3.6.1.-
   Dihydroneopterin monophosphate + H2O → Dihydroneopterin + Phosphate  (cytosol)
   Genes: EHP00_863-t39_1-p1

13. NAD diphosphatase (NADDP), EC 3.6.1.22, 3.6.1.9
   H2O + NAD+ → AMP + 2 H+ + NMN  (cytosol)
   Genes: EHP00_2737-t39_1-p1 or EHP00_625-t39_1-p1

14. O-succinylbenzoate-CoA ligase (SUCBZL), EC 6.2.1.26
   ATP + CoA + O-Succinylbenzoate → AMP + Diphosphate + O-Succinylbenzoyl-CoA  (cytosol)
   Genes: EHP00_2001-t39_1-p1

15. ISC [4Fe-4S] Transfer (I4FE4ST)
   4 H+ + IscU with bound [4Fe-4S] cluster → [4Fe-4S] iron-sulfur cluster + IscU scaffold protein  (cytosol)
   Genes: EHP00_1003-t39_1-p1

16. ISC [2Fe-2S] Synthesis (I2FE2SS)
   FADH2 + 2 Fe2+ + 2 IscS with bound sulfur + IscU scaffold protein → FAD + 6 H+ + 2 IscS sulfur acceptor protein + IscU with bound [2Fe-2S] cluster  (cytosol)
   Genes: (EHP00_1003-t39_1-p1 and EHP00_387-t39_1-p1) or EHP00_1003-t39_1-p1 or EHP00_387-t39_1-p1

17. ISC Cysteine desulfuration (ICYSDS)
   L-Cysteine + IscS sulfur acceptor protein → L-Alanine + IscS with bound sulfur  (cytosol)
   Genes: EHP00_387-t39_1-p1

18. MoaD sulfuration (nadh, assumed) (MOADSUx)
   IscS with bound sulfur + MoaD Protein with bound AMP + NADH → AMP + IscS sulfur acceptor protein + MoaD Protein with thiocarboxylate + NAD+  (cytosol)
   Genes: EHP00_387-t39_1-p1

19. ISC [2Fe-2S] Synthesis II (I2FE2SS2)
   FADH2 + 2 Fe2+ + 2 IscS with bound sulfur + IscU with bound [2Fe-2S] cluster → FAD + 6 H+ + 2 IscS sulfur acceptor protein + IscU with two bound [2Fe-2S] clusters  (cytosol)
   Genes: (EHP00_1003-t39_1-p1 and EHP00_387-t39_1-p1) or EHP00_1003-t39_1-p1 or EHP00_387-t39_1-p1

20. ISC [4Fe-4S] Reduction (I4FE4SR)
   FADH2 + 2 H+ + IscU with two bound [2Fe-2S] clusters → FAD + IscU with bound [4Fe-4S] cluster  (cytosol)
   Genes: EHP00_1003-t39_1-p1

21. ISC [2Fe-2S] regeneration (I2FE2SR)
   [2Fe-1S] desulfurated iron-sulfur cluster + IscS with bound sulfur + IscU scaffold protein → 4 H+ + IscS sulfur acceptor protein + IscU with bound [2Fe-2S] cluster  (cytosol)
   Genes: (EHP00_1003-t39_1-p1 and EHP00_387-t39_1-p1) or EHP00_1003-t39_1-p1 or EHP00_387-t39_1-p1

22. ISC [2Fe-2S] Transfer (I2FE2ST)
   4 H+ + IscU with bound [2Fe-2S] cluster → [2Fe-2S] iron-sulfur cluster + IscU scaffold protein  (cytosol)
   Genes: EHP00_1003-t39_1-p1

23. Thiazole phosphate synthesis (THZPSN3)
   ATP + Dehydroglycine + 1-deoxy-D-xylulose 5-phosphate + H+ + IscS with bound sulfur + NADPH → 4-Methyl-5-(2-phosphoethyl)-thiazole + AMP + CO2 + 2 H2O + IscS sulfur acceptor protein + NADP+ + Diphosphate  (cytosol)
   Genes: EHP00_387-t39_1-p1 or EHP00_447-t39_1-p1